A KEGG organism pathway
Organism: Azoarcus olearius BH72 (Prokaryotes > Bacteria > Betaproteobacteria > Azoarcus) (part 2 of 3)
Genes are placed on KEGG's reference pathway by orthology. The organism may not use every step.

[Further reactions]
  2-Methylbenzaldehyde <=> o-Toluate. 2-Methylbenzaldehyde + NADP+ + H2O <=> o-Toluate + NADPH + H+ (R05663, EC 1.2.1.28). Catalysed by benzaldehyde dehydrogenase (NAD): xylC.
  3-Methylbenzaldehyde <=> m-Methylbenzoate. 3-Methylbenzaldehyde + NADP+ + H2O <=> m-Methylbenzoate + NADPH + H+ (R05664, EC 1.2.1.28). Catalysed by benzaldehyde dehydrogenase (NAD): xylC.
  Benzoate <=> (1R,6S)-1,6-Dihydroxycyclohexa-2,4-diene-1-carboxylate. Benzoate + NADH + H+ + Oxygen <=> (1R,6S)-1,6-Dihydroxycyclohexa-2,4-diene-1-carboxylate + NAD+ (R05621, EC 1.14.12.10). Catalysed by benzoate/toluate 1,2-dioxygenase reductase component: oxoR (azo1960).
  Toluate <=> cis-1,2-Dihydroxy-4-methylcyclohexa-3,5-diene-1-carboxylate. Toluate + Oxygen + NADH + H+ <=> cis-1,2-Dihydroxy-4-methylcyclohexa-3,5-diene-1-carboxylate + NAD+ (R05290, EC 1.14.12.-). Catalysed by benzoate/toluate 1,2-dioxygenase reductase component: oxoR.
  o-Toluate <=> 1,2-Dihydroxy-6-methylcyclohexa-3,5-dienecarboxylate. o-Toluate + Oxygen + NADH + H+ <=> 1,2-Dihydroxy-6-methylcyclohexa-3,5-dienecarboxylate + NAD+ (R05428, EC 1.14.12.-). Catalysed by benzoate/toluate 1,2-dioxygenase reductase component: oxoR.
  m-Methylbenzoate <=> 1,6-Dihydroxy-5-methylcyclohexa-2,4-dienecarboxylate. m-Methylbenzoate + NADH + Oxygen + H+ <=> 1,6-Dihydroxy-5-methylcyclohexa-2,4-dienecarboxylate + NAD+ (R05665, EC 1.14.12.-). Catalysed by benzoate/toluate 1,2-dioxygenase reductase component: oxoR.
  Acetate <=> Acetyl-CoA. ATP + Acetate + CoA <=> AMP + Diphosphate + Acetyl-CoA (R00235, EC 6.2.1.1). Catalysed by acetyl-CoA synthetase: acsB (azo2414).
  CO2 <=> CO. CO + H2O + 2 Oxidized ferredoxin <=> CO2 + 2 Reduced ferredoxin + 2 H+ (R07157, EC 1.2.7.4). Catalysed by anaerobic carbon-monoxide dehydrogenase iron sulfur subunit: azo2931.
  10-Formyltetrahydrofolate <=> 5,10-Methenyltetrahydrofolate. 5,10-Methenyltetrahydrofolate + H2O <=> 10-Formyltetrahydrofolate + H+ (R01655, EC 3.5.4.9). Catalysed by methylenetetrahydrofolate dehydrogenase (NADP+) / methenyltetrahydrofolate cyclohydrolase: folD (azo1377).
  5,10-Methenyltetrahydrofolate <=> 5,10-Methylenetetrahydrofolate. 5,10-Methylenetetrahydrofolate + NADP+ <=> 5,10-Methenyltetrahydrofolate + NADPH (R01220, EC 1.5.1.5). Catalysed by methylenetetrahydrofolate dehydrogenase (NADP+) / methenyltetrahydrofolate cyclohydrolase: folD.
  5,10-Methylenetetrahydrofolate <=> 5-Methyltetrahydrofolate. 5-Methyltetrahydrofolate + NAD+ <=> 5,10-Methylenetetrahydrofolate + NADH + H+ (R07168, EC 1.5.1.54). Catalysed by methylenetetrahydrofolate reductase (NADH): metF (azo0584).
  Naphthalene <=> cis-1,2-Dihydronaphthalene-1,2-diol. Naphthalene + Oxygen + NADH + H+ <=> cis-1,2-Dihydronaphthalene-1,2-diol + NAD+ (R02968, EC 1.14.12.12). Catalysed by naphthalene 1,2-dioxygenase ferredoxin component: nagAb; naphthalene 1,2-dioxygenase ferredoxin reductase component: nagAa.
  (2R)-3-Sulfolactate <=> 3-Sulfopyruvate. (2R)-3-Sulfolactate + NAD+ <=> 3-Sulfopyruvate + NADH + H+ (R07136, EC 1.1.1.37). Catalysed by malate dehydrogenase: mdh.
  D-Glyceraldehyde <=> D-Glycerate. D-Glyceraldehyde + H2O + Oxidized ferredoxin <=> D-Glycerate + H+ + Reduced ferredoxin (R08571, EC 1.2.7.5). Catalysed by aldehyde:ferredoxin oxidoreductase: aorA (azo2930).
  L-Aspartate <=> 4-Phospho-L-aspartate. ATP + L-Aspartate <=> ADP + 4-Phospho-L-aspartate (R00480, EC 2.7.2.4). Catalysed by aspartate kinase: lysC (azo3115).
  4-Phospho-L-aspartate <=> L-Aspartate 4-semialdehyde. L-Aspartate 4-semialdehyde + Orthophosphate + NADP+ <=> 4-Phospho-L-aspartate + NADPH + H+ (R02291, EC 1.2.1.11). Catalysed by aspartate-semialdehyde dehydrogenase: asd (azo1042).
  2-Hydroxy-5-carboxymethylmuconate semialdehyde <=> 5-Carboxymethyl-2-hydroxymuconate. 2-Hydroxy-5-carboxymethylmuconate semialdehyde + NAD+ + H2O <=> 5-Carboxymethyl-2-hydroxymuconate + NADH + H+ (R04418, EC 1.1.1.312). Catalysed by 2-hydroxy-4-carboxymuconate semialdehyde hemiacetal dehydrogenase: ligC (azo2536).
  D-Fructose 6-phosphate <=> D-Fructose 1,6-bisphosphate. ATP + D-Fructose 6-phosphate <=> ADP + D-Fructose 1,6-bisphosphate (R00756, EC 2.7.1.11). Catalysed by ATP-dependent phosphofructokinase / diphosphate-dependent phosphofructokinase: pfkA (azo1474).
  (S)-Malate <=> Pyruvate + CO2. (S)-Malate + NADP+ <=> Pyruvate + CO2 + NADPH + H+ (R00216, EC 1.1.1.40). Catalysed by malate dehydrogenase (oxaloacetate-decarboxylating)(NADP+): maeB1 (azo0821), maeB2 (azo3211).
  Sulfate <=> Adenylyl sulfate. ATP + Sulfate <=> Diphosphate + Adenylyl sulfate (R00529, EC 2.7.7.4). Catalysed by sulfate adenylyltransferase subunit 1: cysN_C (azo0428); sulfate adenylyltransferase subunit 2: cysD (azo0429).
  3'-Phosphoadenylyl sulfate <=> Sulfite. Thioredoxin + 3'-Phosphoadenylyl sulfate <=> Thioredoxin disulfide + Sulfite + Adenosine 3',5'-bisphosphate (R02021, EC 1.8.4.8). Catalysed by phosphoadenosine phosphosulfate reductase: cysH (azo0430).
  Sulfite <=> Hydrogen sulfide. Hydrogen sulfide + 3 NADP+ + 3 H2O <=> Sulfite + 3 NADPH + 3 H+ (R00858, EC 1.8.1.2). Catalysed by sulfite reductase (NADPH) hemoprotein beta-component: cysI (azo0432).
  Toluene <=> Benzyl alcohol. Benzyl alcohol + 2 Oxidized ferredoxin + H2O <=> Toluene + Oxygen + 2 Reduced ferredoxin + 2 H+ (R02550, EC 1.14.15.26, 1.14.13.-). Catalysed by toluene monooxygenase system ferredoxin subunit: azo2601.
  Benzaldehyde <=> Benzoate. Benzaldehyde + NAD+ + H2O <=> Benzoate + NADH + H+ (R01419, EC 1.2.1.28). Catalysed by benzaldehyde dehydrogenase (NAD): xylC.
  Nitrite <=> Ammonia. Ammonia + 3 NADP+ + 2 H2O <=> Nitrite + 3 NADPH + 3 H+ (R00789, EC 1.7.1.4). Catalysed by nitrite reductase [NAD(P)H] large subunit: nasC.
  Thiosulfate <=> Tetrathionate. 2 Thiosulfate + 2 Ferricytochrome c <=> Tetrathionate + 2 Ferrocytochrome c (R00029, EC 1.8.2.2). Catalysed by thiosulfate dehydrogenase: azo2669.
  Thiosulfate <=> Sulfate. Thiosulfate + 5 H2O + 8 Ferricytochrome c <=> 2 Sulfate + 8 Ferrocytochrome c + 10 H+ (R10151). Catalysed by sulfur-oxidizing protein SoxY: soxY (azo1143), azo2976; sulfur-oxidizing protein SoxZ: soxZ (azo1144).
  Hydrogen sulfide <=> Sulfur. Hydrogen sulfide + 2 Ferricytochrome c <=> Sulfur + 2 Ferrocytochrome c + 2 H+ (R09499, EC 1.8.2.3). Catalysed by sulfide dehydrogenase [flavocytochrome c] flavoprotein chain: soxF (azo1141); cytochrome subunit of sulfide dehydrogenase: soxE (azo1142).
  (Z)-But-2-ene-1,2,3-tricarboxylate <=> (2S,3R)-3-Hydroxybutane-1,2,3-tricarboxylate. (2S,3R)-3-Hydroxybutane-1,2,3-tricarboxylate <=> (Z)-But-2-ene-1,2,3-tricarboxylate + H2O (R04425, EC 4.2.1.99). Catalysed by aconitate hydratase 2 / 2-methylisocitrate dehydratase: acnB; aconitate hydratase A / 2-methylisocitrate dehydratase: acnA.
  Acetaldehyde <=> Acetate. Acetaldehyde + NAD+ + H2O <=> Acetate + NADH + H+ (R00710, EC 1.2.1.3). Catalysed by aldehyde dehydrogenase (NAD+): aldH (azo0215), cddD (azo2852).
  Acetaldehyde <=> Acetate. Acetaldehyde + NADP+ + H2O <=> Acetate + NADPH + H+ (R00711, EC 1.2.1.-). Catalysed by aldehyde dehydrogenase: aldA (azo2939).
  Acetylene <=> Ethylene. Acetylene + Reduced ferredoxin + 2 H+ + ATP + H2O <=> Ethylene + Oxidized ferredoxin + ADP + Orthophosphate (R05496, EC 1.18.6.1). Catalysed by nitrogenase molybdenum-iron protein alpha chain: nifD (azo0539); nitrogenase iron protein NifH: nifH (azo0538); nitrogenase molybdenum-iron protein beta chain: nifK (azo0540).
  Glycolate <=> Glyoxylate. Glycolate + Oxygen <=> Glyoxylate + Hydrogen peroxide (R00475, EC 1.1.3.15). Catalysed by glycolate dehydrogenase FAD-linked subunit: glcD1 (azo0998); glycolate dehydrogenase FAD-binding subunit: glcE (azo1000); glycolate dehydrogenase iron-sulfur subunit: glcF (azo1001).
  Glycolate <=> Glyoxylate. Glycolate + Acceptor <=> Glyoxylate + Reduced acceptor (R00476, EC 1.1.99.14). Catalysed by glycolate dehydrogenase FAD-linked subunit: glcD1; glycolate dehydrogenase FAD-binding subunit: glcE; glycolate dehydrogenase iron-sulfur subunit: glcF.
  Glycolate <=> Glyoxylate. Glycolate + NAD+ <=> Glyoxylate + NADH + H+ (R00717, EC 1.1.1.29). Catalysed by glycerate dehydrogenase: azo0826.
  Succinate + 2-Hydroxy-2,4-pentadienoate <=> 2-Hydroxy-6-oxonona-2,4-diene-1,9-dioate. 2-Hydroxy-2,4-pentadienoate + Succinate <=> 2-Hydroxy-6-oxonona-2,4-diene-1,9-dioate + H2O (R02603, EC 3.7.1.14). Catalysed by 2-hydroxy-6-oxonona-2,4-dienedioate hydrolase: mhpC, ohpC.
  Succinate <=> Succinyl-CoA. Succinyl-CoA + Acetate <=> Acetyl-CoA + Succinate (R10343, EC 2.8.3.18). Catalysed by succinyl-CoA:acetate CoA-transferase: cat1 (azo3307).
  Fumarate + Acetoacetate <=> 4-Fumarylacetoacetate. Acetoacetate + Fumarate <=> 4-Fumarylacetoacetate + H2O (R01364, EC 3.7.1.2). Catalysed by fumarylacetoacetate (FAA) hydrolase: azo3678.
  (S)-Malate <=> Glyoxylate. (S)-Malate + CoA <=> Acetyl-CoA + H2O + Glyoxylate (R00472, EC 2.3.3.9). Catalysed by malate synthase: aceB (azo1159).
  Pyruvate <=> Phosphoenolpyruvate. ATP + Pyruvate <=> ADP + Phosphoenolpyruvate (R00200, EC 2.7.1.40). Catalysed by pyruvate kinase: pykA (azo2842).
  3-Phosphonopyruvate <=> Phosphonoacetaldehyde. 3-Phosphonopyruvate <=> Phosphonoacetaldehyde + CO2 (R04053, EC 4.1.1.82). Catalysed by phosphonopyruvate decarboxylase: azo2699.
  Pyruvate <=> Acetyl-CoA. Pyruvate + CoA + NAD+ <=> Acetyl-CoA + CO2 + NADH + H+ (R00209, EC 1.2.1.104). Catalysed by pyruvate dehydrogenase E1 component: pdhA (azo1373); dihydrolipoyl dehydrogenase: lpdA (azo1371), odhL (azo1557); pyruvate dehydrogenase E2 component (dihydrolipoyllysine-residue acetyltransferase): pdhB (azo1372).
  Succinate semialdehyde <=> Succinate. Succinate semialdehyde + NAD+ + H2O <=> Succinate + NADH + H+ (R00713, EC 1.2.1.16). Catalysed by succinate-semialdehyde dehydrogenase / glutarate-semialdehyde dehydrogenase: gabD1, gabD2.
  Succinate semialdehyde <=> Succinate. Succinate semialdehyde + NADP+ + H2O <=> Succinate + NADPH + H+ (R00714, EC 1.2.1.16, 1.2.1.79). Catalysed by succinate-semialdehyde dehydrogenase / glutarate-semialdehyde dehydrogenase: gabD1, gabD2.
  (S)-3-Hydroxybutanoyl-CoA <=> Acetoacetyl-CoA. (S)-3-Hydroxybutanoyl-CoA + NADP+ <=> Acetoacetyl-CoA + NADPH + H+ (R01976, EC 1.1.1.157). Catalysed by 3-hydroxybutyryl-CoA dehydrogenase: paaH1, hbdA, paaH2.
  Oxaloacetate <=> Phosphoenolpyruvate. GTP + Oxaloacetate <=> GDP + Phosphoenolpyruvate + CO2 (R00431, EC 4.1.1.32). Catalysed by phosphoenolpyruvate carboxykinase (GTP): pckG (azo0820).
  Oxaloacetate <=> Phosphoenolpyruvate. ITP + Oxaloacetate <=> IDP + Phosphoenolpyruvate + CO2 (R00726, EC 4.1.1.32). Catalysed by phosphoenolpyruvate carboxykinase (GTP): pckG.
  L-Glutamate <=> L-Glutamine. 2 L-Glutamate + NADP+ <=> L-Glutamine + 2-Oxoglutarate + NADPH + H+ (R00114, EC 1.4.1.13). Catalysed by glutamate synthase (NADPH) large chain: gltB; glutamate synthase (NADPH) small chain: gltD.
  2-Oxoglutarate <=> Succinyl-CoA. 2-Oxoglutarate + CoA + NAD+ <=> Succinyl-CoA + CO2 + NADH + H+ (R08549, EC 1.2.1.105). Catalysed by 2-oxoglutarate dehydrogenase E1 component: odhA (azo1555); dihydrolipoyl dehydrogenase: lpdA, odhL; 2-oxoglutarate dehydrogenase E2 component (dihydrolipoamide succinyltransferase): odhB (azo1556).
  L-Glutamate <=> L-Glutamyl-tRNA(Glu). tRNA(Glu) + L-Glutamate + ATP <=> L-Glutamyl-tRNA(Glu) + Diphosphate + AMP (R05578, EC 6.1.1.17). Catalysed by glutamyl-tRNA synthetase: gltX2 (azo1479).
  L-Glutamyl-tRNA(Glu) <=> (S)-4-Amino-5-oxopentanoate. L-Glutamyl-tRNA(Glu) + NADPH + H+ <=> (S)-4-Amino-5-oxopentanoate + tRNA(Glu) + NADP+ (R04109, EC 1.2.1.70). Catalysed by glutamyl-tRNA reductase: azo0980.
  (S)-4-Amino-5-oxopentanoate <=> 5-Aminolevulinate. 5-Aminolevulinate <=> (S)-4-Amino-5-oxopentanoate (R02272, EC 5.4.3.8). Catalysed by glutamate-1-semialdehyde 2,1-aminomutase: hemL (azo3449).
  5-Aminolevulinate <=> Porphobilinogen. 2 5-Aminolevulinate <=> Porphobilinogen + 2 H2O (R00036, EC 4.2.1.24). Catalysed by porphobilinogen synthase: hemB (azo2821).
  Porphobilinogen <=> Hydroxymethylbilane. 4 Porphobilinogen + H2O <=> Hydroxymethylbilane + 4 Ammonia (R00084, EC 2.5.1.61). Catalysed by hydroxymethylbilane synthase: hemC (azo0993).
  Hydroxymethylbilane <=> Uroporphyrinogen III. Hydroxymethylbilane <=> Uroporphyrinogen III + H2O (R03165, EC 4.2.1.75). Catalysed by uroporphyrinogen-III synthase: hemD (azo0994).
  Uroporphyrinogen III <=> Precorrin 2. 2 S-Adenosyl-L-methionine + Uroporphyrinogen III <=> 2 S-Adenosyl-L-homocysteine + Precorrin 2 (R03194, EC 2.1.1.107). Catalysed by uroporphyrin-III C-methyltransferase: cobA1 (azo0945), cobA2 (azo3551); uroporphyrin-III C-methyltransferase: hemX (azo0995).
  Isocitrate <=> Glyoxylate. Isocitrate <=> Succinate + Glyoxylate (R00479, EC 4.1.3.1). Catalysed by isocitrate/methylisocitrate lyase: aceA (azo1117).
  3-Phospho-D-glycerate <=> 3-Phosphonooxypyruvate. 3-Phospho-D-glycerate + NAD+ <=> 3-Phosphonooxypyruvate + NADH + H+ (R01513, EC 1.1.1.95). Catalysed by D-3-phosphoglycerate dehydrogenase / 2-oxoglutarate reductase: serA (azo3099).
  D-Fructose 6-phosphate <=> D-Fructose 1,6-bisphosphate. Diphosphate + D-Fructose 6-phosphate <=> Orthophosphate + D-Fructose 1,6-bisphosphate (R00764, EC 2.7.1.90). Catalysed by ATP-dependent phosphofructokinase / diphosphate-dependent phosphofructokinase: pfkA.
  D-Ribose 5-phosphate <=> 5-Phospho-alpha-D-ribose 1-diphosphate. ATP + D-Ribose 5-phosphate <=> AMP + 5-Phospho-alpha-D-ribose 1-diphosphate (R01049, EC 2.7.6.1). Catalysed by ribose-phosphate pyrophosphokinase: prsA (azo0755).
  D-Lysine <=> 6-Amino-2-oxohexanoate. D-Lysine + 2-Oxo acid <=> 6-Amino-2-oxohexanoate + D-Amino acid (R02851, EC 2.6.1.21). Catalysed by D-alanine transaminase: daaA (azo0181).
  L-Serine <=> O-Acetyl-L-serine. L-Serine + Acetyl-CoA <=> O-Acetyl-L-serine + CoA (R00586, EC 2.3.1.30). Catalysed by serine O-acetyltransferase: srpH (azo0366), nifP (azo0550), cysE (azo2019).
  Hydrogen sulfide + O-Acetyl-L-serine <=> Acetate + L-Cysteine. O-Acetyl-L-serine + Hydrogen sulfide <=> L-Cysteine + Acetate (R00897, EC 2.5.1.47). Catalysed by cysteine synthase: cysK (azo2399).
  L-Serine <=> 5,10-Methylenetetrahydromethanopterin. L-Serine + 5,6,7,8-Tetrahydromethanopterin <=> 5,10-Methylenetetrahydromethanopterin + Glycine + H2O (R09099, EC 2.1.2.1). Catalysed by glycine hydroxymethyltransferase: glyA.
  2-Phospho-D-glycerate <=> 3-Phospho-D-glycerate (R01518, EC 5.4.2.11). Catalysed by 2,3-bisphosphoglycerate-dependent phosphoglycerate mutase: gpmA (azo2808); 2,3-bisphosphoglycerate-dependent phosphoglycerate mutase: gpmB (azo2798).
  alpha-D-Glucose 6-phosphate <=> beta-D-Fructose 6-phosphate (R02740, EC 5.3.1.9). Catalysed by glucose-6-phosphate isomerase: pgi.
  Toluate <=> cis-1,2-Dihydroxy-4-methylcyclohexa-3,5-diene-1-carboxylate. Toluate + Oxygen + NADPH + H+ <=> cis-1,2-Dihydroxy-4-methylcyclohexa-3,5-diene-1-carboxylate + NADP+ (R05291, EC 1.14.12.-). Catalysed by benzoate/toluate 1,2-dioxygenase reductase component: oxoR.
  4-Maleylacetoacetate <=> 4-Fumarylacetoacetate (R03181, EC 5.2.1.2). Catalysed by maleylacetoacetate isomerase: nagL2 (azo3676).
  2,5-Dihydroxybenzoate <=> Maleylpyruvate. 2,5-Dihydroxybenzoate + Oxygen <=> Maleylpyruvate (R02656, EC 1.13.11.4). Catalysed by gentisate 1,2-dioxygenase: nagI (azo2420).
  Maleylpyruvate <=> 3-Fumarylpyruvate (R03868, EC 5.2.1.4). Catalysed by maleylpyruvate isomerase: nagL1 (azo2423).
  3-Fumarylpyruvate <=> Fumarate + Pyruvate. 3-Fumarylpyruvate + H2O <=> Fumarate + Pyruvate (R01085, EC 3.7.1.20). Catalysed by fumarylpyruvate hydrolase: azo0619, nagK (azo2421).
  4-Hydroxybenzoate <=> Phenol. 4-Hydroxybenzoate <=> Phenol + CO2 (R01238, EC 4.1.1.61). Catalysed by flavin prenyltransferase: ubiX (azo3814).
  3,4-Dihydroxybenzoate <=> 4-Carboxy-2-hydroxymuconate semialdehyde. 3,4-Dihydroxybenzoate + Oxygen <=> 4-Carboxy-2-hydroxymuconate semialdehyde (R01632, EC 1.13.11.8). Catalysed by protocatechuate 4,5-dioxygenase, alpha chain: ligA1 (azo2523), ligA2 (azo2538); protocatechuate 4,5-dioxygenase, beta chain: ligB1 (azo2522), ligB2 (azo2537).
  Formate <=> CO2. Formate + NAD+ <=> H+ + CO2 + NADH (R00519, EC 1.17.1.9). Catalysed by formate dehydrogenase major subunit: fdhA1 (azo3038), fdhA2 (azo3482); formate dehydrogenase iron-sulfur subunit: fdhB (azo3481); formate dehydrogenase subunit gamma: fdhC (azo3479); formate dehydrogenase beta subunit: fdh1B (azo3039).
  4-Hydroxybenzoate <=> 3,4-Dihydroxybenzoate. 4-Hydroxybenzoate + Oxygen + NADPH + H+ <=> 3,4-Dihydroxybenzoate + NADP+ + H2O (R01298, EC 1.14.13.2). Catalysed by p-hydroxybenzoate 3-monooxygenase: pobA (azo2448).
  Benzoyl-CoA <=> 2,3-Epoxy-2,3-dihydrobenzoyl-CoA. Benzoyl-CoA + NADPH + H+ + Oxygen <=> 2,3-Epoxy-2,3-dihydrobenzoyl-CoA + NADP+ + H2O (R09555, EC 1.14.13.208). Catalysed by benzoyl-CoA 2,3-epoxidase subunit A: boxA (azo3058); benzoyl-CoA 2,3-epoxidase subunit B: boxB (azo3057).
  4-Hydroxybenzoate <=> 4-Hydroxybenzoyl-CoA. 4-Hydroxybenzoyl-CoA + H2O <=> 4-Hydroxybenzoate + CoA (R01301, EC 3.1.2.23). Catalysed by 4-hydroxybenzoyl-CoA thioesterase: azo1929, fcbC1 (azo2495), ybgC (azo3044).
  Benzoate <=> Benzoyl-CoA. ATP + Benzoate + CoA <=> AMP + Diphosphate + Benzoyl-CoA (R01422, EC 6.2.1.25). Catalysed by benzoate-CoA ligase: bzdA (azo3052).
  3-Hydroxybenzoate <=> 2,5-Dihydroxybenzoate. 3-Hydroxybenzoate + Oxygen + NADH + H+ <=> 2,5-Dihydroxybenzoate + NAD+ + H2O (R02589, EC 1.14.13.24). Catalysed by 3-hydroxybenzoate 6-monooxygenase: nahG (azo2422).
  Benzoate <=> (1R,6S)-1,6-Dihydroxycyclohexa-2,4-diene-1-carboxylate. Benzoate + NADPH + H+ + Oxygen <=> (1R,6S)-1,6-Dihydroxycyclohexa-2,4-diene-1-carboxylate + NADP+ (R05622, EC 1.14.12.10). Catalysed by benzoate/toluate 1,2-dioxygenase reductase component: oxoR.
  2,3-Dihydroxytoluene <=> 2-Hydroxy-6-keto-2,4-heptadienoate. 2,3-Dihydroxytoluene + Oxygen <=> 2-Hydroxy-6-keto-2,4-heptadienoate (R04089, EC 1.13.11.2). Catalysed by catechol 2,3-dioxygenase: lapB1, xylE, lapB2.
  Methylamine <=> Formaldehyde. Methylamine + H2O + 2 Amicyanin <=> Formaldehyde + Ammonia + 2 Reduced amicyanin + 2 H+ (R00606, EC 1.4.9.1). Catalysed by quinohemoprotein amine dehydrogenase: qhpA (azo1239); methylamine dehydrogenase light chain: mauA (azo2257); methylamine dehydrogenase heavy chain: maub (azo2260).
  S-(Hydroxymethyl)glutathione <=> S-Formylglutathione. S-(Hydroxymethyl)glutathione + NAD+ <=> S-Formylglutathione + NADH + H+ (R06983, EC 1.1.1.284). Catalysed by S-(hydroxymethyl)glutathione dehydrogenase / alcohol dehydrogenase: adhC (azo3623).
  S-Formylglutathione <=> Formate. S-Formylglutathione + H2O <=> Formate + Glutathione (R00527, EC 3.1.2.12). Catalysed by S-formylglutathione hydrolase: azo3624.
  Methylamine <=> N-Methyl-L-glutamate. Methylamine + L-Glutamate <=> Ammonia + N-Methyl-L-glutamate (R01586, EC 2.1.1.21). Catalysed by methylamine---glutamate N-methyltransferase subunit A: glxB (azo3011); methylamine---glutamate N-methyltransferase subunit B: glxC (azo3012); methylamine---glutamate N-methyltransferase subunit C: glxD (azo3013).
  Toluene <=> o-Cresol. Toluene + Oxygen + NADH + H+ <=> o-Cresol + NAD+ + H2O (R03560, EC 1.14.13.243). Catalysed by phenol/toluene 2-monooxygenase (NADH) P3/A3: lapN, poxD; phenol/toluene 2-monooxygenase (NADH) P1/A1: lapL, poxB; phenol/toluene 2-monooxygenase (NADH) P2/A2: lapM, poxC; phenol/toluene 2-monooxygenase (NADH) P4/A4: lapO, poxE; phenol/toluene 2-monooxygenase (NADH) P5/A5: lapP, poxF; phenol/toluene 2-monooxygenase (NADH) P0/A0: lapK, poxA.
  o-Cresol <=> 2,3-Dihydroxytoluene. o-Cresol + Oxygen + NADH + H+ <=> 2,3-Dihydroxytoluene + NAD+ + H2O (R03608, EC 1.14.13.243). Catalysed by phenol/toluene 2-monooxygenase (NADH) P3/A3: lapN, poxD; phenol/toluene 2-monooxygenase (NADH) P1/A1: lapL, poxB; phenol/toluene 2-monooxygenase (NADH) P2/A2: lapM, poxC; phenol/toluene 2-monooxygenase (NADH) P4/A4: lapO, poxE; phenol/toluene 2-monooxygenase (NADH) P5/A5: lapP, poxF; phenol/toluene 2-monooxygenase (NADH) P0/A0: lapK, poxA.
  Toluene <=> 3-Cresol. Toluene + Oxygen + NADPH + H+ <=> 3-Cresol + NADP+ + H2O (R03562, EC 1.14.13.-). Catalysed by toluene monooxygenase system ferredoxin subunit: azo2601.
  3-Hydroxybenzaldehyde <=> 3-Hydroxybenzoate. 3-Hydroxybenzaldehyde + NAD+ + H2O <=> 3-Hydroxybenzoate + NADH + H+ (R07667, EC 1.2.1.28). Catalysed by benzaldehyde dehydrogenase (NAD): xylC.
  Toluene <=> 4-Cresol. Toluene + NADH + H+ + Oxygen <=> 4-Cresol + NAD+ + H2O (R05666, EC 1.14.13.236). Catalysed by toluene monooxygenase system ferredoxin subunit: azo2601.
  4-Hydroxybenzaldehyde <=> 4-Hydroxybenzoate. 4-Hydroxybenzaldehyde + NAD+ + H2O <=> 4-Hydroxybenzoate + NADH + H+ (R01293, EC 1.2.1.28). Catalysed by benzaldehyde dehydrogenase (NAD): xylC.
  L-Aspartate 4-semialdehyde <=> (2S,4S)-4-Hydroxy-2,3,4,5-tetrahydrodipicolinate. L-Aspartate 4-semialdehyde + Pyruvate <=> (2S,4S)-4-Hydroxy-2,3,4,5-tetrahydrodipicolinate + H2O (R10147, EC 4.3.3.7). Catalysed by 4-hydroxy-tetrahydrodipicolinate synthase: dapA (azo1096).
  2-Hydroxy-5-carboxymethylmuconate semialdehyde <=> 5-Carboxymethyl-2-hydroxymuconate. 2-Hydroxy-5-carboxymethylmuconate semialdehyde + NADP+ + H2O <=> 5-Carboxymethyl-2-hydroxymuconate + NADPH + H+ (R04419, EC 1.1.1.312). Catalysed by 2-hydroxy-4-carboxymuconate semialdehyde hemiacetal dehydrogenase: ligC.
  3-Hydroxypimeloyl-CoA <=> 3-Oxopimeloyl-CoA. 3-Hydroxypimeloyl-CoA + NAD+ <=> 3-Oxopimeloyl-CoA + NADH + H+ (R05305, EC 1.1.1.35). Catalysed by 3-hydroxyacyl-CoA dehydrogenase / enoyl-CoA hydratase / 3-hydroxybutyryl-CoA epimerase: fadB1; 3-hydroxyacyl-CoA dehydrogenase: fadB2.
  3-Oxopimeloyl-CoA <=> Glutaryl-CoA. 3-Oxopimeloyl-CoA + CoA <=> Glutaryl-CoA + Acetyl-CoA (R05586, EC 2.3.1.16). Catalysed by acetyl-CoA acyltransferase: fadA2.
  Xanthine <=> Urate. Xanthine + NAD+ + H2O <=> Urate + NADH + H+ (R02103, EC 1.17.1.4). Catalysed by xanthine dehydrogenase small subunit: xdhA (azo2211); xanthine dehydrogenase large subunit: xdhB (azo2212).
  5-Hydroxyisourate <=> 5-Hydroxy-2-oxo-4-ureido-2,5-dihydro-1H-imidazole-5-carboxylate. 5-Hydroxyisourate + H2O <=> 5-Hydroxy-2-oxo-4-ureido-2,5-dihydro-1H-imidazole-5-carboxylate (R06601, EC 3.5.2.17). Catalysed by 5-hydroxyisourate hydrolase: azo1184.
  (S)-Allantoin <=> Allantoate. (S)-Allantoin + H2O <=> Allantoate (R02425, EC 3.5.2.5). Catalysed by allantoinase: azo1181.
  Allantoate <=> (S)-Ureidoglycolate + Urea. Allantoate + H2O <=> (S)-Ureidoglycolate + Urea (R02422, EC 3.5.3.4). Catalysed by allantoicase: alc (azo1180).
  Urea <=> HCO3- + Ammonia. Urea + 2 H2O <=> HCO3- + 2 Ammonia (R13420, EC 3.5.1.5). Catalysed by urease subunit alpha: ureC (azo3504); urease subunit beta: azo3505; urease subunit gamma: ureA (azo3507).
  Ammonia <=> L-Glutamine. ATP + L-Glutamate + Ammonia <=> ADP + Orthophosphate + L-Glutamine (R00253, EC 6.3.1.2). Catalysed by glutamine synthetase: glnT (azo3010).
  Acrylic acid <=> Acrylamide. Acrylic acid + Ammonia <=> Acrylamide + H2O (R05551, EC 3.5.1.4). Catalysed by amidase: amiD (azo1956), azo2357.
  Sulfate <=> Adenylyl sulfate. ADP + Sulfate <=> Orthophosphate + Adenylyl sulfate (R00530, EC 2.7.7.5). Catalysed by sulfate adenylyltransferase (ADP) / ATP adenylyltransferase: azo1527.
  Sulfite <=> Sulfate. Sulfite + H2O + 2 Ferricytochrome c <=> Sulfate + 2 Ferrocytochrome c + 2 H+ (R00528, EC 1.8.2.1). Catalysed by sulfite dehydrogenase (cytochrome) subunit A: soxF.
  O-Succinyl-L-homoserine + Hydrogen sulfide <=> L-Homocysteine + Succinate (R01288, EC 2.5.1.-). Catalysed by O-succinylhomoserine sulfhydrylase: metZ (azo1054).
  Anthranilate <=> Anthraniloyl-CoA. ATP + Anthranilate + CoA <=> AMP + Diphosphate + Anthraniloyl-CoA (R00982, EC 6.2.1.32). Catalysed by 2-aminobenzoate-CoA ligase: acS1 (azo1996).
  Anthraniloyl-CoA <=> 2-Amino-5-oxocyclohex-1-enecarbonyl-CoA. Anthraniloyl-CoA + Oxygen + 2 NADH + 2 H+ <=> 2-Amino-5-oxocyclohex-1-enecarbonyl-CoA + H2O + 2 NAD+ (R03998, EC 1.14.13.40). Catalysed by anthraniloyl-CoA monooxygenase: abmA (azo1934).
  Anthraniloyl-CoA <=> 2-Amino-5-oxocyclohex-1-enecarbonyl-CoA. Anthraniloyl-CoA + Oxygen + 2 NADPH + 2 H+ <=> 2-Amino-5-oxocyclohex-1-enecarbonyl-CoA + H2O + 2 NADP+ (R03999, EC 1.14.13.40). Catalysed by anthraniloyl-CoA monooxygenase: abmA.
  Nitrogen <=> Ammonia. 16 ATP + Nitrogen + 8 Reduced ferredoxin + 8 H+ + 16 H2O <=> 16 Orthophosphate + 16 ADP + 8 Oxidized ferredoxin + 2 Ammonia + Hydrogen (R05185, EC 1.18.6.1). Catalysed by nitrogenase molybdenum-iron protein alpha chain: nifD; nitrogenase iron protein NifH: nifH; nitrogenase molybdenum-iron protein beta chain: nifK.
  Thiosulfate <=> Sulfite. Thiosulfate + Cyanide ion <=> Sulfite + Thiocyanate (R01931, EC 2.8.1.1). Catalysed by thiosulfate/3-mercaptopyruvate sulfurtransferase: sseA (azo2754).
  Parapyruvate <=> Pyruvate. Parapyruvate <=> 2 Pyruvate (R00008, EC 4.1.3.17). Catalysed by 4-hydroxy-4-methyl-2-oxoglutarate aldolase: azo2541.
  D-Glucose 1-phosphate <=> UDP-glucose. UTP + D-Glucose 1-phosphate <=> Diphosphate + UDP-glucose (R00289, EC 2.7.7.9). Catalysed by UTP--glucose-1-phosphate uridylyltransferase: galU (azo2000); UTP---glucose-1-phosphate uridylyltransferase: azo2231.
  UDP-glucose <=> UDP-glucuronate. UDP-glucose + H2O + 2 NAD+ <=> UDP-glucuronate + 2 NADH + 2 H+ (R00286, EC 1.1.1.22). Catalysed by UDPglucose 6-dehydrogenase: ugd (azo1076), udgH (azo2232).
  4-Carboxy-4-hydroxy-2-oxoadipate <=> Pyruvate + Oxaloacetate. 4-Carboxy-4-hydroxy-2-oxoadipate <=> Oxaloacetate + Pyruvate (R00350, EC 4.1.3.17). Catalysed by 4-hydroxy-4-methyl-2-oxoglutarate aldolase: azo2541.
  O-Phospho-L-serine <=> L-Serine. O-Phospho-L-serine + H2O <=> L-Serine + Orthophosphate (R00582, EC 3.1.3.3). Catalysed by phosphoserine phosphatase: serB (azo1668); phosphoserine / homoserine phosphotransferase: thrH (azo3743).
  Ethanol <=> Acetaldehyde. Ethanol + NAD+ <=> Acetaldehyde + NADH + H+ (R00754, EC 1.1.1.1). Catalysed by S-(hydroxymethyl)glutathione dehydrogenase / alcohol dehydrogenase: adhC; alcohol dehydrogenase, propanol-preferring: adhA (azo0111).

The pathway described above: Microbial metabolism in diverse environments - Azoarcus olearius BH72
KEGG pathway azo01120
